One subsystem of 1160721.7 (emmamglass/ProbioticsAndWomensHealth), a genome-scale metabolic model of Ruminococcus bicirculans (ex Wegman et al. 2014): 20 reactions and 3 genes.
The model file names no subsystems; reactions are grouped by the subsystem or pathway that their identifiers have in BiGG, VMH, KEGG or MetaCyc, so a group may be only a fragment of its pathway.
Gene identifiers with a prefix, such as fsu:Fisuc_1458, appear to be sequence matches in KEGG and can belong to other species.

reaction | equation | compartment | EC | gene rule | PMID
Trichloroethanol:NAD+ oxidoreductase | Chloral hydrate + NADH + H+ <-> Trichloroethanol + H2O + NAD | cytosol | 1.1.1.1 | fsu:Fisuc_1458 or toc:Toce_0214 | -
glutathione-S-transferase | 2,3-Epoxyaflatoxin B1 + GSH <-> Aflatoxin B1exo-8,9-epoxide-GSH | cytosol | 2.5.1.18 | sar:SAR0971 | -
1,1-Dichloroethylene-Epoxide:Glutathione S-(Chloroepoxyethyl)Transferase [2-(S-Glutathionyl)Acetyl-Chloride-Forming] | 2,2-Dichlorooxirane + GSH <-> 2-(S-Glutathionyl)acetyl chloride + Cl- + H+ | cytosol | 2.5.1.18 | sar:SAR0971 | -
Trichloroethene:Glutathione S-(1,2-Dichlorovinyl)Transferase | TCE + GSH <-> DCVG + H+ + Cl- | cytosol | 2.5.1.18 | sar:SAR0971 | -
2-(S-Glutathionyl)Acetyl-Chloride:Glutathione 2-(S-Glutathionyl)Acetyltransferase | GSH + 2-(S-Glutathionyl)acetyl chloride <-> 2-(S-Glutathionyl)acetyl glutathione + H+ + Cl- | cytosol | 2.5.1.18 | sar:SAR0971 | -
Chloroacetyl-Chloride:Glutathione S-Chloroacetyltransferase | Chloroacetyl chloride + GSH <-> S-(2-Chloroacetyl)glutathione + H+ + Cl- | cytosol | 2.5.1.18 | sar:SAR0971 | -
1-Nitro-5-Hydroxy-6-Glutathionyl-5,6-Dihydronaphthalene Glutathione-Lyase (Epoxide-Forming) | 1-Nitronaphthalene-5,6-oxide + GSH <-> 1-Nitro-5-hydroxy-6-glutathionyl-5,6-dihydronaphthalene | cytosol | 2.5.1.18 | sar:SAR0971 | -
1-Nitro-7-Hydroxy-8-Glutathionyl-7,8-Dihydronaphthalene Glutathione-Lyase (Epoxide-Forming) | 1-Nitronaphthalene-7,8-oxide + GSH <-> 1-Nitro-7-hydroxy-8-glutathionyl-7,8-dihydronaphthalene | cytosol | 2.5.1.18 | sar:SAR0971 | -
2,3-Dihydro-2-S-Glutathionyl-3-Hydroxy Bromobenzene Glutathione-Lyase (Epoxide-Forming) | Bromobenzene-2,3-oxide + GSH <-> 2,3-Dihydro-2-S-glutathionyl-3-hydroxy bromobenzene | cytosol | 2.5.1.18 | sar:SAR0971 | -
7,8-dihydro-7-hydroxy-8-S-glutathionyl-benzo[a]pyrene hydrolase | Benzo[a]pyrene-cis-7,8-dihydrodiol + GSH <-> 7,8-Dihydro-7-hydroxy-8-S-glutathionyl-benzo[a]pyrene + H2O | cytosol | 2.5.1.18 | sar:SAR0971 | -
(1S)-Hydroxy-(2S)-Glutathionyl-1,2-Dihydronaphthalene Glutathione-Lyase (Epoxide-Forming) | (1S,2R)-Naphthalene epoxide + GSH <-> (1S)-Hydroxy-(2S)-glutathionyl-1,2-dihydronaphthalene | cytosol | 2.5.1.18 | sar:SAR0971 | -
S-(2,2-Dichloro-1-Hydroxy)Ethyl-Glutathione 2,2-Dichloroacetaldehyde-Lyase (Glutathione-Forming) | 2,2-Dichloroacetaldehyde + GSH <-> S-(2,2-Dichloro-1-hydroxy)ethyl glutathione | cytosol | 2.5.1.18 | sar:SAR0971 | -
4,5-Dihydro-4-Hydroxy-5-S-Glutathionyl-Benzo[A]Pyrene Glutathione-Lyase (Epoxide-Forming) | Benzo[a]pyrene-4,5-oxide + GSH <-> 4,5-Dihydro-4-hydroxy-5-S-glutathionyl-benzo[a]pyrene | cytosol | 2.5.1.18 | sar:SAR0971 | -
2-Bromoacetaldehyde:Glutathione S-(Formylmethyl)Transferase | 2-Bromoacetaldehyde + GSH <-> HBr + S-(Formylmethyl)glutathione + H+ | cytosol | 2.5.1.18 | sar:SAR0971 | -
1,2-Dibromoethane:Glutathione Ethylenetransferase | 1,2-Dibromoethane + GSH <-> Glutathione episulfonium ion + H+ + 2 HBr | cytosol | 2.5.1.18 | sar:SAR0971 | -
(1R)-Glutathionyl-(2R)-Hydroxy-1,2-Dihydronaphthalene Glutathione-Lyase (Epoxide-Forming) | GSH + (1S,2R)-Naphthalene epoxide <-> (1R)-Glutathionyl-(2R)-hydroxy-1,2-dihydronaphthalene | cytosol | 2.5.1.18 | sar:SAR0971 | -
3,4-Dihydro-3-Hydroxy-4-S-Glutathionyl Bromobenzene Glutathione-Lyase (Epoxide-Forming) | Bromobenzene-3,4-oxide + GSH <-> 3,4-Dihydro-3-hydroxy-4-S-glutathionyl bromobenzene | cytosol | 2.5.1.18 | sar:SAR0971 | -
1-Nitro-5-Glutathionyl-6-Hydroxy-5,6-Dihydronaphthalene Glutathione-Lyase (Epoxide-Forming) | GSH + 1-Nitronaphthalene-5,6-oxide <-> 1-Nitro-5-glutathionyl-6-hydroxy-5,6-dihydronaphthalene | cytosol | 2.5.1.18 | sar:SAR0971 | -
(1R)-Hydroxy-(2R)-Glutathionyl-1,2-Dihydronaphthalene Glutathione-Lyase (Epoxide-Forming) | (1R,2S)-Naphthalene epoxide + GSH <-> (1R)-Hydroxy-(2R)-glutathionyl-1,2-dihydronaphthalene | cytosol | 2.5.1.18 | sar:SAR0971 | -
1-Nitro-7-Glutathionyl-8-Hydroxy-7,8-Dihydronaphthalene Glutathione-Lyase (Epoxide-Forming) | GSH + 1-Nitronaphthalene-7,8-oxide <-> 1-Nitro-7-glutathionyl-8-hydroxy-7,8-dihydronaphthalene | cytosol | 2.5.1.18 | sar:SAR0971 | -

Genes: fsu:Fisuc_1458, toc:Toce_0214, sar:SAR0971

Subsystem: Metabolism of xenobiotics by cytochrome P450